2702.525 (emmamglass/bacterialvaginosis_interactions): D-Glutamine and D-glutamate metabolism
Organism: Gardnerella vaginalis
3 reactions and 4 genes.
The model file names no subsystems; reactions are grouped by the subsystem or pathway that their identifiers have in BiGG, VMH, KEGG or MetaCyc, so a group may be only a fragment of its pathway.
The model names genes by KEGG entries, such as gvg:HMPREF0421_20490. These are probably homologs, not this organism's own genes.

- L-Glutamate ⇌ D-Glutamate in the cytosol. Glutamate Racemase (EC 5.1.1.3), encoded by gvg:HMPREF0421_20490.
- UDP-N-acetylmuramoyl-L-alanine + ATP + D-Glutamate → UDP-N-acetylmuramoyl-L-alanyl-D-glutamate + ADP + Phosphate + H+ in the cytosol. UDP-N-acetylmuramoyl-L-alanine:D-glutamate ligase(ADP-forming) (EC 6.3.2.9), encoded by gvh:HMPREF9231_1085 or bsca:BBSC_1826.
- ATP + L-Alanine + UDP-MurNAc → UDP-N-acetylmuramoyl-L-alanine + ADP + Phosphate + H+ in the cytosol. UDP-N-acetylmuramate:L-alanine ligase (ADP-forming) (EC 6.3.2.8), encoded by gvg:HMPREF0421_20475.